One subsystem of iML1515-ROS (RamanLab/minRerouting), a genome-scale metabolic model of Escherichia coli str. K-12 substr. MG1655: 19 reactions and 20 genes.
The model file names no subsystems; reactions are grouped by the subsystem or pathway that their identifiers have in BiGG, VMH, KEGG or MetaCyc, so a group may be only a fragment of its pathway.

1. Homoserine O-succinyltransferase, EC 2.3.1.46
   L-Homoserine + Succinyl-CoA => CoA + O-Succinyl-L-homoserine  (cytosol)
   Genes: metA [b4013]

2. O-succinylhomoserine lyase (L-cysteine), EC 2.5.1.48
   L-Cysteine + O-Succinyl-L-homoserine => L-Cystathionine + H+ + Succinate  (cytosol)
   Genes: metB [b3939]

3. Cystathionine b-lyase, EC 4.4.1.8
   L-Cystathionine + H2O => L-Homocysteine + Ammonium + Pyruvate  (cytosol)
   Genes: metC [b3008] or malY [b1622]

4. Homocysteine S-methyltransferase, EC 2.1.1, 2.1.1.10
   S-Adenosyl-L-methionine + L-Homocysteine => S-Adenosyl-L-homocysteine + H+ + L-Methionine  (cytosol)
   Genes: mmuM [b0261]

5. S-adenosylhomocysteine nucleosidase, EC 3.2.2.9
   S-Adenosyl-L-homocysteine + H2O => Adenine + S-Ribosyl-L-homocysteine  (cytosol)
   Genes: mtn [b0159]

6. S-ribosylhomocysteine cleavage enzyme, EC 4.4.1.21
   S-Ribosyl-L-homocysteine => 4,5-dihydroxy-2,3-pentanedione + L-Homocysteine  (cytosol)
   Genes: luxS [b2687]

7. Autoinducer-2 kinase
   ATP + 4,5-dihydroxy-2,3-pentanedione => ADP + (4S)-4-hydroxy-5-phosphonooxypentane-2,3-dione + H+  (cytosol)
   Genes: lsrK [b1511]

8. Phospho-AI-2 isomerase
   (4S)-4-hydroxy-5-phosphonooxypentane-2,3-dione => 3-hydroxy-5-phosphonooxypentane-2,4-dione  (cytosol)
   Genes: lsrG [b1518]

9. 3-hydroxy-2,4-pentadione 5-phosphate thiolase
   CoA + 3-hydroxy-5-phosphonooxypentane-2,4-dione => Acetyl-CoA + Dihydroxyacetone phosphate  (cytosol)
   Genes: lsrF [b1517]

10. L-amino acid N-acyltransferase
   Acetyl-CoA + L-Methionine <=> N-Acetylmethionine + CoA + H+  (cytosol)
   Genes: mnaT [b1448]

11. 4,5-dihydroxy-2,3-pentanedione cyclization (spontaneous)
   4,5-dihydroxy-2,3-pentanedione => (2R,4S)-2-methyl-2,4-dihydroxydihydrofuran-3-one  (cytosol)
   Genes: none (spontaneous)

12. (2R,4S)-2-methyl-2,3,3,4-tetrahydroxytetrahydrofuran synthesis (spontaneous)
   H2O + (2R,4S)-2-methyl-2,4-dihydroxydihydrofuran-3-one => (2R,4S)-2-methyl-2,3,3,4-tetrahydroxytetrahydrofuran  (cytosol)
   Genes: none (spontaneous)

13. Homocysteine Methyltransferase, EC 2.1.1.10
   L-Homocysteine + S-Methyl-L-methionine => H+ + 2 L-Methionine  (cytosol)
   Genes: mmuM [b0261]

14. Methionine adenosyltransferase, EC 2.5.1.6
   ATP + H2O + L-Methionine => S-Adenosyl-L-methionine + Phosphate + Diphosphate  (cytosol)
   Genes: metK [b2942]

15. Methionine oxidation (spontaneous)
   Hydrogen peroxide + L-Methionine => H2O + L-Methionine Sulfoxide  (cytosol)
   Genes: none (spontaneous)

16. L-methionine-S-oxide reductase, EC 1.8.4.13, 1.8.4.14
   L-Methionine Sulfoxide + Reduced thioredoxin => H2O + L-Methionine + Oxidized thioredoxin  (cytosol)
   Genes: (trxC [b2582] and msrA [b4219]) or (trxA [b3781] and msrA [b4219]) or (bisC [b3551] and trxC [b2582]) or (bisC [b3551] and trxA [b3781])

17. Methionine oxidation 2 (spontaneous)
   Hydrogen peroxide + L-Methionine => H2O + L-methionine-R-sulfoxide  (cytosol)
   Genes: none (spontaneous)

18. L-methionine-R-sulfoxide reductase, EC 1.8.4.14
   L-methionine-R-sulfoxide + Reduced thioredoxin => H2O + L-Methionine + Oxidized thioredoxin  (cytosol)
   Genes: (trxC [b2582] and msrB [b1778]) or (trxA [b3781] and msrB [b1778]) or (msrC [b1832] and trxA [b3781]) or (msrC [b1832] and trxC [b2582])

19. Methionine synthase, EC 2.1.1.13
   5-Methyltetrahydrofolate + L-Homocysteine => H+ + L-Methionine + 5,6,7,8-Tetrahydrofolate  (cytosol)
   Genes: metH [b4019] or metE [b3829]

Subsystem: Methionine Metabolism